One subsystem of RA5 (SystemsBioinformatics/pub-data), a genome-scale metabolic model of Pseudomonas putida KT2440: 12 reactions and 15 genes.

reaction | equation | compartment | EC | gene rule | PMID
GTP 7,8-8,9-dihydrolase (diphosphate-forming) | 3 H2O + GTP <=> Diphosphate + Formate + 2,5-Diamino-6-(5-phospho-D-ribosylamino)pyrimidin-4(3H)-one | system | 3.5.4.25 | PP_0522 or PP_0530 or PP_0516 or PP_3813 | -
D-ribulose 5-phosphate formate-lyase (L-3,4-dihydroxybutan-2-one 4-phosphate-forming) | D-Ribulose 5-phosphate <=> Formate + L-3,4-Dihydroxybutan-2-one 4-phosphate | system | 4.1.99.12 | PP_0522 or PP_0530 or PP_0516 or PP_3813 | -
5-amino-6-(D-ribitylamino)uracil butanedionetransferase | 5-Amino-6-(1-D-ribitylamino)uracil + L-3,4-Dihydroxybutan-2-one 4-phosphate <=> 2 H2O + Orthophosphate + 6,7-Dimethyl-8-(D-ribityl)lumazine | system | 2.5.1.78 | PP_0517 | -
6,7-Dimethyl-8-(1-D-ribityl)lumazine:6,7-dimethyl-8-(1-D-ribityl)lumazine 2,3-butanediyltransferase | 2 6,7-Dimethyl-8-(D-ribityl)lumazine <=> Riboflavin + 5-Amino-6-(1-D-ribitylamino)uracil | system | 2.5.1.9 | PP_0515 or PP_2916 | -
riboflavin-5-phosphate phosphohydrolase | H2O + FMN <=> Orthophosphate + Riboflavin | system | 3.1.3.2, 3.1.3.102 | PP_5231 | -
ATP:riboflavin 5'-phosphotransferase | ATP + Riboflavin <=> ADP + FMN | system | 2.7.1.26 | PP_0602 | -
ATP:FMN adenylyltransferase | ATP + FMN <=> Diphosphate + FAD | system | 2.7.7.2 | PP_0602 | -
FMNH2:NAD+ oxidoreductase | NAD+ + Reduced FMN <=> NADH + FMN + H+ | system | 1.5.1.36, 1.5.1.39, 1.5.1.41, 1.5.1.42 | PP_3643 or PP_2490 or PP_3647 | -
FMNH2:NADP+ oxidoreductase | NADP+ + Reduced FMN <=> NADPH + FMN + H+ | system | 1.5.1.38, 1.5.1.39, 1.5.1.- | PP_2764 or PP_0236 or PP_2490 | -
5-amino-6-(5-phospho-D-ribitylamino)uracil phosphohydrolase | H2O + 5-Amino-6-(5'-phospho-D-ribitylamino)uracil <=> Orthophosphate + 5-Amino-6-(1-D-ribitylamino)uracil | system | 3.1.3.104 | PP_5231 | -
2,5-Diamino-6-hydroxy-4-(5-phosphoribosylamino)-pyrimidine 2-aminohydrolase | H2O + 2,5-Diamino-6-(5-phospho-D-ribosylamino)pyrimidin-4(3H)-one <=> Ammonia + 5-Amino-6-(5'-phosphoribosylamino)uracil | system | 3.5.4.26 | PP_0514 | -
5-amino-6-(5-phosphoribitylamino)uracil:NADP+ 1'-oxidoreductase | NADP+ + 5-Amino-6-(5'-phospho-D-ribitylamino)uracil <=> NADPH + H+ + 5-Amino-6-(5'-phosphoribosylamino)uracil | system | 1.1.1.193 | PP_0514 | -

Subsystem: Riboflavin metabolism